1-acyl-sn-glycerol-3-phosphate acyltransferase delta (gene AGPAT4, UniProt Q9NRZ5, HMDBP04526, locus 6q26); also called 1-AGP acyltransferase 4, 1-AGPAT 4, 1-acylglycerol-3-phosphate O-acyltransferase 4, LPAAT-delta, Lysophosphatidic acid acyltransferase delta (part 10 of 11)

Organism: Homo sapiens

Associated metabolites
PA(2:0/20:4(6E,8Z,11Z,13E)-2OH(5S,15S)); PA(2:0/20:4(6E,8Z,11Z,14Z)+=O(5)); PA(2:0/20:4(6E,8Z,11Z,14Z)-OH(5S)); PA(2:0/20:4(6Z,8E,10E,14Z)-2OH(5S,12R)); PA(2:0/20:4(7E,9E,11Z,13E)-3OH(5S,6R,15S)); PA(2:0/20:5(5Z,8Z,10E,14Z,17Z)-OH(12)); PA(2:0/20:5(5Z,8Z,11Z,14Z,16E)-OH(18)); PA(2:0/20:5(5Z,8Z,11Z,14Z,16E)-OH(18R)); PA(2:0/20:5(6E,8Z,11Z,14Z,17Z)-OH(5)); PA(2:0/20:5(7Z,9Z,11E,13E,17Z)-3OH(5,6,15)); PA(2:0/22:5(4Z,7Z,10Z,13Z,19Z)-O(16,17)); PA(2:0/22:6(4Z,7Z,10Z,12E,16Z,19Z)-OH(14)); PA(2:0/22:6(4Z,7Z,10Z,13E,15E,19Z)-OH(17)); PA(2:0/22:6(4Z,7Z,11E,13Z,15E,19Z)-2OH(10S,17)); PA(2:0/22:6(4Z,8Z,10Z,13Z,16Z,19Z)-OH(7)); PA(2:0/22:6(5Z,7Z,10Z,13Z,16Z,19Z)-OH(4)); PA(2:0/22:6(5Z,8E,10Z,13Z,15E,19Z)-2OH(7S, 17S)); PA(2:0/5-iso PGF2VI); PA(2:0/6 keto-PGF1alpha); PA(2:0/LTE4); PA(2:0/PGD1); PA(2:0/PGD2); PA(2:0/PGE1); PA(2:0/PGE2); PA(2:0/PGF1alpha); PA(2:0/PGF2alpha); PA(2:0/PGJ2); PA(2:0/TXB2); PA(5-iso PGF2VI/10:0); PA(5-iso PGF2VI/12:0); PA(5-iso PGF2VI/13:0); PA(5-iso PGF2VI/14:0); PA(5-iso PGF2VI/14:1(9Z)); PA(5-iso PGF2VI/15:0); PA(5-iso PGF2VI/16:0); PA(5-iso PGF2VI/17:0); PA(5-iso PGF2VI/18:0); PA(5-iso PGF2VI/18:1(11Z)); PA(5-iso PGF2VI/18:1(9Z)); PA(5-iso PGF2VI/18:2(9Z,11Z)); PA(5-iso PGF2VI/18:2(9Z,12Z)); PA(5-iso PGF2VI/18:3(6Z,9Z,12Z)); PA(5-iso PGF2VI/18:3(9Z,12Z,15Z)); PA(5-iso PGF2VI/18:4(6Z,9Z,12Z,15Z)); PA(5-iso PGF2VI/19:0); PA(5-iso PGF2VI/19:2(10Z,13Z)); PA(5-iso PGF2VI/20:0); PA(5-iso PGF2VI/20:1(11Z)); PA(5-iso PGF2VI/20:2(11Z,14Z)); PA(5-iso PGF2VI/20:3(5Z,8Z,11Z)); PA(5-iso PGF2VI/20:3(8Z,11Z,14Z)); PA(5-iso PGF2VI/20:4(5Z,8Z,11Z,14Z)); PA(5-iso PGF2VI/20:4(8Z,11Z,14Z,17Z)); PA(5-iso PGF2VI/20:5(5Z,8Z,11Z,14Z,17Z)); PA(5-iso PGF2VI/21:0); PA(5-iso PGF2VI/22:0); PA(5-iso PGF2VI/22:1(13Z)); PA(5-iso PGF2VI/22:2(13Z,16Z)); PA(5-iso PGF2VI/22:4(7Z,10Z,13Z,16Z)); PA(5-iso PGF2VI/22:5(4Z,7Z,10Z,13Z,16Z)); PA(5-iso PGF2VI/22:5(7Z,10Z,13Z,16Z,19Z)); PA(5-iso PGF2VI/22:6(4Z,7Z,10Z,13Z,16Z,19Z)); PA(5-iso PGF2VI/24:0); PA(5-iso PGF2VI/24:1(15Z)); PA(5-iso PGF2VI/2:0); PA(5-iso PGF2VI/8:0); PA(5-iso PGF2VI/a-13:0); PA(5-iso PGF2VI/a-15:0); PA(5-iso PGF2VI/a-17:0); PA(5-iso PGF2VI/a-21:0); PA(5-iso PGF2VI/a-25:0); PA(5-iso PGF2VI/i-12:0); PA(5-iso PGF2VI/i-13:0); PA(5-iso PGF2VI/i-14:0); PA(5-iso PGF2VI/i-15:0); PA(5-iso PGF2VI/i-16:0); PA(5-iso PGF2VI/i-17:0); PA(5-iso PGF2VI/i-18:0); PA(5-iso PGF2VI/i-19:0); PA(5-iso PGF2VI/i-20:0); PA(5-iso PGF2VI/i-21:0); PA(5-iso PGF2VI/i-22:0); PA(5-iso PGF2VI/i-24:0); PA(5-iso PGF2VI/P-16:0); PA(6 keto-PGF1alpha/10:0); PA(6 keto-PGF1alpha/12:0); PA(6 keto-PGF1alpha/13:0); PA(6 keto-PGF1alpha/14:0); PA(6 keto-PGF1alpha/14:1(9Z)); PA(6 keto-PGF1alpha/15:0); PA(6 keto-PGF1alpha/16:0); PA(6 keto-PGF1alpha/16:1(9Z)); PA(6 keto-PGF1alpha/17:0); PA(6 keto-PGF1alpha/18:0); PA(6 keto-PGF1alpha/18:1(11Z)); PA(6 keto-PGF1alpha/18:1(9Z)); PA(6 keto-PGF1alpha/18:2(9Z,11Z)); PA(6 keto-PGF1alpha/18:2(9Z,12Z)); PA(6 keto-PGF1alpha/18:3(6Z,9Z,12Z)); PA(6 keto-PGF1alpha/18:3(9Z,12Z,15Z)); PA(6 keto-PGF1alpha/18:4(6Z,9Z,12Z,15Z)); PA(6 keto-PGF1alpha/19:0); PA(6 keto-PGF1alpha/19:2(10Z,13Z)); PA(6 keto-PGF1alpha/20:0); PA(6 keto-PGF1alpha/20:1(11Z)); PA(6 keto-PGF1alpha/20:2(11Z,14Z)); PA(6 keto-PGF1alpha/20:3(5Z,8Z,11Z)); PA(6 keto-PGF1alpha/20:3(8Z,11Z,14Z)); PA(6 keto-PGF1alpha/20:4(5Z,8Z,11Z,14Z)); PA(6 keto-PGF1alpha/20:4(8Z,11Z,14Z,17Z)); PA(6 keto-PGF1alpha/20:5(5Z,8Z,11Z,14Z,17Z)); PA(6 keto-PGF1alpha/21:0); PA(6 keto-PGF1alpha/22:0); PA(6 keto-PGF1alpha/22:1(13Z)); PA(6 keto-PGF1alpha/22:2(13Z,16Z)); PA(6 keto-PGF1alpha/22:4(7Z,10Z,13Z,16Z)); PA(6 keto-PGF1alpha/22:5(4Z,7Z,10Z,13Z,16Z)); PA(6 keto-PGF1alpha/22:5(7Z,10Z,13Z,16Z,19Z)); PA(6 keto-PGF1alpha/22:6(4Z,7Z,10Z,13Z,16Z,19Z)); PA(6 keto-PGF1alpha/24:0); PA(6 keto-PGF1alpha/24:1(15Z)); PA(6 keto-PGF1alpha/2:0); PA(6 keto-PGF1alpha/8:0); PA(6 keto-PGF1alpha/a-13:0); PA(6 keto-PGF1alpha/a-15:0); PA(6 keto-PGF1alpha/a-17:0); PA(6 keto-PGF1alpha/a-21:0); PA(6 keto-PGF1alpha/a-25:0); PA(6 keto-PGF1alpha/i-12:0); PA(6 keto-PGF1alpha/i-13:0); PA(6 keto-PGF1alpha/i-14:0); PA(6 keto-PGF1alpha/i-15:0); PA(6 keto-PGF1alpha/i-16:0); PA(6 keto-PGF1alpha/i-17:0); PA(6 keto-PGF1alpha/i-18:0); PA(6 keto-PGF1alpha/i-19:0); PA(6 keto-PGF1alpha/i-20:0); PA(6 keto-PGF1alpha/i-21:0); PA(6 keto-PGF1alpha/i-22:0); PA(6 keto-PGF1alpha/i-24:0); PA(6 keto-PGF1alpha/P-16:0); PA(8:0/10:0); PA(8:0/12:0); PA(8:0/13:0); PA(8:0/14:0); PA(8:0/15:0); PA(8:0/16:0); PA(8:0/17:0); PA(8:0/18:0); PA(8:0/18:1(12Z)-2OH(9,10)); PA(8:0/18:1(12Z)-O(9S,10R)); PA(8:0/18:1(9Z)-O(12,13)); PA(8:0/18:2(10E,12Z)+=O(9)); PA(8:0/18:2(9Z,11E)+=O(13)); PA(8:0/18:3(10,12,15)-OH(9)); PA(8:0/18:3(9,11,15)-OH(13)); PA(8:0/19:0); PA(8:0/20:0); PA(8:0/20:3(5Z,11Z,14Z)-O(8,9)); PA(8:0/20:3(5Z,8Z,11Z)-O(14R,15S)); PA(8:0/20:3(5Z,8Z,14Z)-O(11S,12R)); PA(8:0/20:3(6,8,11)-OH(5)); PA(8:0/20:3(8Z,11Z,14Z)-2OH(5,6)); PA(8:0/20:3(8Z,11Z,14Z)-O(5,6)); PA(8:0/20:4(5E,8Z,12Z,14Z)-OH(11R)); PA(8:0/20:4(5Z,7E,11Z,14Z)-OH(9)); PA(8:0/20:4(5Z,8Z,10E,14Z)-OH(12S)); PA(8:0/20:4(5Z,8Z,11Z,13E)+=O(15)); PA(8:0/20:4(5Z,8Z,11Z,13E)-OH(15S)); PA(8:0/20:4(5Z,8Z,11Z,14Z)-OH(16R)); PA(8:0/20:4(5Z,8Z,11Z,14Z)-OH(17)); PA(8:0/20:4(5Z,8Z,11Z,14Z)-OH(18R)); PA(8:0/20:4(5Z,8Z,11Z,14Z)-OH(19S)); PA(8:0/20:4(5Z,8Z,11Z,14Z)-OH(20)); PA(8:0/20:4(6E,8Z,11Z,13E)-2OH(5S,15S)); PA(8:0/20:4(6E,8Z,11Z,14Z)+=O(5)); PA(8:0/20:4(6E,8Z,11Z,14Z)-OH(5S)); PA(8:0/20:4(6Z,8E,10E,14Z)-2OH(5S,12R)); PA(8:0/20:4(7E,9E,11Z,13E)-3OH(5S,6R,15S)); PA(8:0/20:4(8Z,11Z,14Z,17Z)-2OH(5S,6R)); PA(8:0/20:5(5Z,8Z,10E,14Z,17Z)-OH(12)); PA(8:0/20:5(5Z,8Z,11Z,14Z,16E)-OH(18)); PA(8:0/20:5(5Z,8Z,11Z,14Z,16E)-OH(18R)); PA(8:0/20:5(6E,8Z,11Z,14Z,17Z)-OH(5)); PA(8:0/20:5(7Z,9Z,11E,13E,17Z)-3OH(5,6,15)); PA(8:0/21:0); PA(8:0/22:0); PA(8:0/22:5(4Z,7Z,10Z,13Z,19Z)-O(16,17)); PA(8:0/22:6(4Z,7Z,10Z,12E,16Z,19Z)-OH(14)); PA(8:0/22:6(4Z,7Z,10Z,13E,15E,19Z)-OH(17)); PA(8:0/22:6(4Z,7Z,11E,13Z,15E,19Z)-2OH(10S,17)); PA(8:0/22:6(4Z,8Z,10Z,13Z,16Z,19Z)-OH(7)); PA(8:0/22:6(5Z,7Z,10Z,13Z,16Z,19Z)-OH(4)); PA(8:0/22:6(5Z,8E,10Z,13Z,15E,19Z)-2OH(7S, 17S)); PA(8:0/5-iso PGF2VI); PA(8:0/6 keto-PGF1alpha); PA(8:0/8:0); PA(8:0/a-13:0); PA(8:0/a-15:0); PA(8:0/a-17:0); PA(8:0/a-21:0); PA(8:0/a-25:0); PA(8:0/i-12:0); PA(8:0/i-13:0); PA(8:0/i-14:0); PA(8:0/i-15:0); PA(8:0/i-16:0); PA(8:0/i-17:0); PA(8:0/i-18:0); PA(8:0/i-19:0); PA(8:0/i-20:0); PA(8:0/i-21:0); PA(8:0/i-22:0); PA(8:0/i-24:0); PA(8:0/LTE4); PA(8:0/PGD1); PA(8:0/PGD2); PA(8:0/PGE1); PA(8:0/PGE2); PA(8:0/PGF1alpha); PA(8:0/PGF2alpha); PA(8:0/PGJ2); PA(8:0/TXB2); PA(a-13:0/18:1(12Z)-2OH(9,10)); PA(a-13:0/18:1(12Z)-O(9S,10R)); PA(a-13:0/18:1(9Z)-O(12,13)); PA(a-13:0/18:2(10E,12Z)+=O(9)); PA(a-13:0/18:2(9Z,11E)+=O(13)); PA(a-13:0/18:2(9Z,11Z)); PA(a-13:0/18:3(10,12,15)-OH(9)); PA(a-13:0/18:3(9,11,15)-OH(13)); PA(a-13:0/20:3(5Z,11Z,14Z)-O(8,9)); PA(a-13:0/20:3(5Z,8Z,11Z)-O(14R,15S)); PA(a-13:0/20:3(5Z,8Z,14Z)-O(11S,12R)); PA(a-13:0/20:3(6,8,11)-OH(5)); PA(a-13:0/20:3(8Z,11Z,14Z)-2OH(5,6)); PA(a-13:0/20:3(8Z,11Z,14Z)-O(5,6)); PA(a-13:0/20:4(5E,8Z,12Z,14Z)-OH(11R)); PA(a-13:0/20:4(5Z,7E,11Z,14Z)-OH(9)); PA(a-13:0/20:4(5Z,8Z,10E,14Z)-OH(12S)); PA(a-13:0/20:4(5Z,8Z,11Z,13E)+=O(15)); PA(a-13:0/20:4(5Z,8Z,11Z,13E)-OH(15S)); PA(a-13:0/20:4(5Z,8Z,11Z,14Z)-OH(16R)); PA(a-13:0/20:4(5Z,8Z,11Z,14Z)-OH(17)); PA(a-13:0/20:4(5Z,8Z,11Z,14Z)-OH(18R)); PA(a-13:0/20:4(5Z,8Z,11Z,14Z)-OH(19S)); PA(a-13:0/20:4(5Z,8Z,11Z,14Z)-OH(20)); PA(a-13:0/20:4(6E,8Z,11Z,13E)-2OH(5S,15S)); PA(a-13:0/20:4(6E,8Z,11Z,14Z)+=O(5)); PA(a-13:0/20:4(6E,8Z,11Z,14Z)-OH(5S)); PA(a-13:0/20:4(6Z,8E,10E,14Z)-2OH(5S,12R)); PA(a-13:0/20:4(7E,9E,11Z,13E)-3OH(5S,6R,15S)); PA(a-13:0/20:4(8Z,11Z,14Z,17Z)-2OH(5S,6R)); PA(a-13:0/20:5(5Z,8Z,10E,14Z,17Z)-OH(12)); PA(a-13:0/20:5(5Z,8Z,11Z,14Z,16E)-OH(18)); PA(a-13:0/20:5(5Z,8Z,11Z,14Z,16E)-OH(18R)); PA(a-13:0/20:5(6E,8Z,11Z,14Z,17Z)-OH(5)); PA(a-13:0/20:5(7Z,9Z,11E,13E,17Z)-3OH(5,6,15)); PA(a-13:0/22:5(4Z,7Z,10Z,13Z,19Z)-O(16,17)); PA(a-13:0/22:6(4Z,7Z,10Z,12E,16Z,19Z)-OH(14)); PA(a-13:0/22:6(4Z,7Z,10Z,13E,15E,19Z)-OH(17)); PA(a-13:0/22:6(4Z,7Z,11E,13Z,15E,19Z)-2OH(10S,17)); PA(a-13:0/22:6(4Z,8Z,10Z,13Z,16Z,19Z)-OH(7)); PA(a-13:0/22:6(5Z,7Z,10Z,13Z,16Z,19Z)-OH(4)); PA(a-13:0/22:6(5Z,8E,10Z,13Z,15E,19Z)-2OH(7S, 17S)); PA(a-13:0/5-iso PGF2VI); PA(a-13:0/6 keto-PGF1alpha); PA(a-13:0/a-13:0); PA(a-13:0/a-15:0); PA(a-13:0/a-17:0); PA(a-13:0/a-21:0); PA(a-13:0/a-25:0); PA(a-13:0/i-12:0); PA(a-13:0/i-13:0); PA(a-13:0/i-14:0); PA(a-13:0/i-15:0); PA(a-13:0/i-16:0); PA(a-13:0/i-17:0); PA(a-13:0/i-18:0); PA(a-13:0/i-19:0); PA(a-13:0/i-20:0); PA(a-13:0/i-21:0); PA(a-13:0/i-22:0); PA(a-13:0/i-24:0); PA(a-13:0/LTE4); PA(a-13:0/PGD1); PA(a-13:0/PGD2); PA(a-13:0/PGE1); PA(a-13:0/PGE2); PA(a-13:0/PGF1alpha); PA(a-13:0/PGF2alpha); PA(a-13:0/PGJ2); PA(a-13:0/TXB2); PA(a-15:0/18:1(12Z)-2OH(9,10)); PA(a-15:0/18:1(12Z)-O(9S,10R)); PA(a-15:0/18:1(9Z)-O(12,13)); PA(a-15:0/18:2(10E,12Z)+=O(9)); PA(a-15:0/18:2(9Z,11E)+=O(13)); PA(a-15:0/18:3(10,12,15)-OH(9)); PA(a-15:0/18:3(9,11,15)-OH(13)); PA(a-15:0/20:3(5Z,11Z,14Z)-O(8,9)); PA(a-15:0/20:3(5Z,8Z,11Z)-O(14R,15S)); PA(a-15:0/20:3(5Z,8Z,14Z)-O(11S,12R)); PA(a-15:0/20:3(6,8,11)-OH(5)); PA(a-15:0/20:3(8Z,11Z,14Z)-2OH(5,6)); PA(a-15:0/20:3(8Z,11Z,14Z)-O(5,6)); PA(a-15:0/20:4(5E,8Z,12Z,14Z)-OH(11R)); PA(a-15:0/20:4(5Z,7E,11Z,14Z)-OH(9)); PA(a-15:0/20:4(5Z,8Z,10E,14Z)-OH(12S)); PA(a-15:0/20:4(5Z,8Z,11Z,13E)+=O(15)); PA(a-15:0/20:4(5Z,8Z,11Z,13E)-OH(15S)); PA(a-15:0/20:4(5Z,8Z,11Z,14Z)-OH(16R)); PA(a-15:0/20:4(5Z,8Z,11Z,14Z)-OH(17)); PA(a-15:0/20:4(5Z,8Z,11Z,14Z)-OH(18R)); PA(a-15:0/20:4(5Z,8Z,11Z,14Z)-OH(19S)); PA(a-15:0/20:4(5Z,8Z,11Z,14Z)-OH(20)); PA(a-15:0/20:4(6E,8Z,11Z,13E)-2OH(5S,15S)); PA(a-15:0/20:4(6E,8Z,11Z,14Z)+=O(5)); PA(a-15:0/20:4(6E,8Z,11Z,14Z)-OH(5S)); PA(a-15:0/20:4(6Z,8E,10E,14Z)-2OH(5S,12R)); PA(a-15:0/20:4(7E,9E,11Z,13E)-3OH(5S,6R,15S)); PA(a-15:0/20:4(8Z,11Z,14Z,17Z)-2OH(5S,6R)); PA(a-15:0/20:5(5Z,8Z,10E,14Z,17Z)-OH(12)); PA(a-15:0/20:5(5Z,8Z,11Z,14Z,16E)-OH(18)); PA(a-15:0/20:5(5Z,8Z,11Z,14Z,16E)-OH(18R)); PA(a-15:0/20:5(6E,8Z,11Z,14Z,17Z)-OH(5)); PA(a-15:0/20:5(7Z,9Z,11E,13E,17Z)-3OH(5,6,15)); PA(a-15:0/22:5(4Z,7Z,10Z,13Z,19Z)-O(16,17)); PA(a-15:0/22:6(4Z,7Z,10Z,12E,16Z,19Z)-OH(14)); PA(a-15:0/22:6(4Z,7Z,10Z,13E,15E,19Z)-OH(17)); PA(a-15:0/22:6(4Z,7Z,11E,13Z,15E,19Z)-2OH(10S,17)); PA(a-15:0/22:6(4Z,8Z,10Z,13Z,16Z,19Z)-OH(7)); PA(a-15:0/22:6(5Z,7Z,10Z,13Z,16Z,19Z)-OH(4)); PA(a-15:0/22:6(5Z,8E,10Z,13Z,15E,19Z)-2OH(7S, 17S)); PA(a-15:0/5-iso PGF2VI); PA(a-15:0/6 keto-PGF1alpha); PA(a-15:0/LTE4); PA(a-15:0/PGD1); PA(a-15:0/PGD2); PA(a-15:0/PGE1); PA(a-15:0/PGE2); PA(a-15:0/PGF1alpha); PA(a-15:0/PGF2alpha); PA(a-15:0/PGJ2); PA(a-15:0/TXB2); PA(a-17:0/18:1(12Z)-2OH(9,10)); PA(a-17:0/18:1(12Z)-O(9S,10R)); PA(a-17:0/18:1(9Z)-O(12,13)); PA(a-17:0/18:2(10E,12Z)+=O(9)); PA(a-17:0/18:2(9Z,11E)+=O(13)); PA(a-17:0/18:3(10,12,15)-OH(9)); PA(a-17:0/18:3(9,11,15)-OH(13)); PA(a-17:0/20:3(5Z,11Z,14Z)-O(8,9)); PA(a-17:0/20:3(5Z,8Z,11Z)-O(14R,15S)); PA(a-17:0/20:3(5Z,8Z,14Z)-O(11S,12R)); PA(a-17:0/20:3(6,8,11)-OH(5)); PA(a-17:0/20:3(8Z,11Z,14Z)-2OH(5,6)); PA(a-17:0/20:3(8Z,11Z,14Z)-O(5,6)); PA(a-17:0/20:4(5E,8Z,12Z,14Z)-OH(11R)); PA(a-17:0/20:4(5Z,7E,11Z,14Z)-OH(9)); PA(a-17:0/20:4(5Z,8Z,10E,14Z)-OH(12S)); PA(a-17:0/20:4(5Z,8Z,11Z,13E)+=O(15)); PA(a-17:0/20:4(5Z,8Z,11Z,13E)-OH(15S)); PA(a-17:0/20:4(5Z,8Z,11Z,14Z)-OH(16R)); PA(a-17:0/20:4(5Z,8Z,11Z,14Z)-OH(17)); PA(a-17:0/20:4(5Z,8Z,11Z,14Z)-OH(18R)); PA(a-17:0/20:4(5Z,8Z,11Z,14Z)-OH(19S)); PA(a-17:0/20:4(5Z,8Z,11Z,14Z)-OH(20)); PA(a-17:0/20:4(6E,8Z,11Z,13E)-2OH(5S,15S)); PA(a-17:0/20:4(6E,8Z,11Z,14Z)+=O(5)); PA(a-17:0/20:4(6E,8Z,11Z,14Z)-OH(5S)); PA(a-17:0/20:4(6Z,8E,10E,14Z)-2OH(5S,12R)); PA(a-17:0/20:4(7E,9E,11Z,13E)-3OH(5S,6R,15S)); PA(a-17:0/20:4(8Z,11Z,14Z,17Z)-2OH(5S,6R)); PA(a-17:0/20:5(5Z,8Z,10E,14Z,17Z)-OH(12)); PA(a-17:0/20:5(5Z,8Z,11Z,14Z,16E)-OH(18)); PA(a-17:0/20:5(5Z,8Z,11Z,14Z,16E)-OH(18R)); PA(a-17:0/20:5(6E,8Z,11Z,14Z,17Z)-OH(5)); PA(a-17:0/20:5(7Z,9Z,11E,13E,17Z)-3OH(5,6,15)); PA(a-17:0/22:5(4Z,7Z,10Z,13Z,19Z)-O(16,17)); PA(a-17:0/22:6(4Z,7Z,10Z,12E,16Z,19Z)-OH(14)); PA(a-17:0/22:6(4Z,7Z,10Z,13E,15E,19Z)-OH(17)); PA(a-17:0/22:6(4Z,7Z,11E,13Z,15E,19Z)-2OH(10S,17)); PA(a-17:0/22:6(4Z,8Z,10Z,13Z,16Z,19Z)-OH(7)); PA(a-17:0/22:6(5Z,7Z,10Z,13Z,16Z,19Z)-OH(4)); PA(a-17:0/22:6(5Z,8E,10Z,13Z,15E,19Z)-2OH(7S, 17S)); PA(a-17:0/5-iso PGF2VI); PA(a-17:0/6 keto-PGF1alpha); PA(a-17:0/LTE4); PA(a-17:0/PGD1); PA(a-17:0/PGD2); PA(a-17:0/PGE1); PA(a-17:0/PGE2); PA(a-17:0/PGF1alpha); PA(a-17:0/PGF2alpha); PA(a-17:0/PGJ2); PA(a-17:0/TXB2); PA(a-21:0/10:0); PA(a-21:0/12:0); PA(a-21:0/13:0); PA(a-21:0/14:0); PA(a-21:0/15:0); PA(a-21:0/16:0); PA(a-21:0/17:0); PA(a-21:0/18:0); PA(a-21:0/18:1(12Z)-2OH(9,10)); PA(a-21:0/18:1(12Z)-O(9S,10R)); PA(a-21:0/18:1(9Z)-O(12,13)); PA(a-21:0/18:2(10E,12Z)+=O(9)); PA(a-21:0/18:2(9Z,11E)+=O(13)); PA(a-21:0/18:3(10,12,15)-OH(9)); PA(a-21:0/18:3(9,11,15)-OH(13)); PA(a-21:0/19:0); PA(a-21:0/20:0); PA(a-21:0/20:3(5Z,11Z,14Z)-O(8,9)); PA(a-21:0/20:3(5Z,8Z,11Z)-O(14R,15S)); PA(a-21:0/20:3(5Z,8Z,14Z)-O(11S,12R)); PA(a-21:0/20:3(6,8,11)-OH(5)); PA(a-21:0/20:3(8Z,11Z,14Z)-2OH(5,6)); PA(a-21:0/20:3(8Z,11Z,14Z)-O(5,6)); PA(a-21:0/20:4(5E,8Z,12Z,14Z)-OH(11R)); PA(a-21:0/20:4(5Z,7E,11Z,14Z)-OH(9)); PA(a-21:0/20:4(5Z,8Z,10E,14Z)-OH(12S)); PA(a-21:0/20:4(5Z,8Z,11Z,13E)+=O(15)); PA(a-21:0/20:4(5Z,8Z,11Z,13E)-OH(15S)); PA(a-21:0/20:4(5Z,8Z,11Z,14Z)-OH(16R)); PA(a-21:0/20:4(5Z,8Z,11Z,14Z)-OH(17)); PA(a-21:0/20:4(5Z,8Z,11Z,14Z)-OH(18R)); PA(a-21:0/20:4(5Z,8Z,11Z,14Z)-OH(19S)); PA(a-21:0/20:4(5Z,8Z,11Z,14Z)-OH(20)); PA(a-21:0/20:4(6E,8Z,11Z,13E)-2OH(5S,15S)); PA(a-21:0/20:4(6E,8Z,11Z,14Z)+=O(5)); PA(a-21:0/20:4(6E,8Z,11Z,14Z)-OH(5S)); PA(a-21:0/20:4(6Z,8E,10E,14Z)-2OH(5S,12R)); PA(a-21:0/20:4(7E,9E,11Z,13E)-3OH(5S,6R,15S)); PA(a-21:0/20:4(8Z,11Z,14Z,17Z)-2OH(5S,6R)); PA(a-21:0/20:5(5Z,8Z,10E,14Z,17Z)-OH(12)); PA(a-21:0/20:5(5Z,8Z,11Z,14Z,16E)-OH(18)); PA(a-21:0/20:5(5Z,8Z,11Z,14Z,16E)-OH(18R)); PA(a-21:0/20:5(6E,8Z,11Z,14Z,17Z)-OH(5)); PA(a-21:0/20:5(7Z,9Z,11E,13E,17Z)-3OH(5,6,15)); PA(a-21:0/21:0); PA(a-21:0/22:0); PA(a-21:0/22:5(4Z,7Z,10Z,13Z,19Z)-O(16,17)); PA(a-21:0/22:6(4Z,7Z,10Z,12E,16Z,19Z)-OH(14)); PA(a-21:0/22:6(4Z,7Z,10Z,13E,15E,19Z)-OH(17)); PA(a-21:0/22:6(4Z,7Z,11E,13Z,15E,19Z)-2OH(10S,17)); PA(a-21:0/22:6(4Z,8Z,10Z,13Z,16Z,19Z)-OH(7)); PA(a-21:0/22:6(5Z,7Z,10Z,13Z,16Z,19Z)-OH(4)); PA(a-21:0/22:6(5Z,8E,10Z,13Z,15E,19Z)-2OH(7S, 17S)); PA(a-21:0/5-iso PGF2VI); PA(a-21:0/6 keto-PGF1alpha); PA(a-21:0/8:0); PA(a-21:0/a-13:0); PA(a-21:0/a-15:0); PA(a-21:0/a-17:0); PA(a-21:0/a-21:0); PA(a-21:0/a-25:0); PA(a-21:0/i-12:0); PA(a-21:0/i-13:0); PA(a-21:0/i-14:0); PA(a-21:0/i-15:0); PA(a-21:0/i-16:0); PA(a-21:0/i-17:0); PA(a-21:0/i-18:0); PA(a-21:0/i-19:0); PA(a-21:0/i-20:0); PA(a-21:0/i-21:0); PA(a-21:0/i-22:0); PA(a-21:0/i-24:0); PA(a-21:0/LTE4); PA(a-21:0/PGD1); PA(a-21:0/PGD2); PA(a-21:0/PGE1); PA(a-21:0/PGE2); PA(a-21:0/PGF1alpha); PA(a-21:0/PGF2alpha); PA(a-21:0/PGJ2); PA(a-21:0/TXB2); PA(a-25:0/10:0); PA(a-25:0/12:0); PA(a-25:0/13:0); PA(a-25:0/14:0); PA(a-25:0/15:0); PA(a-25:0/16:0); PA(a-25:0/17:0); PA(a-25:0/18:0); PA(a-25:0/18:1(12Z)-2OH(9,10)); PA(a-25:0/18:1(12Z)-O(9S,10R)); PA(a-25:0/18:1(9Z)-O(12,13)); PA(a-25:0/18:2(10E,12Z)+=O(9)); PA(a-25:0/18:2(9Z,11E)+=O(13)); PA(a-25:0/18:3(10,12,15)-OH(9)); PA(a-25:0/18:3(9,11,15)-OH(13)); PA(a-25:0/19:0); PA(a-25:0/20:0); PA(a-25:0/20:3(5Z,11Z,14Z)-O(8,9)); PA(a-25:0/20:3(5Z,8Z,11Z)-O(14R,15S)); PA(a-25:0/20:3(5Z,8Z,14Z)-O(11S,12R)); PA(a-25:0/20:3(6,8,11)-OH(5)); PA(a-25:0/20:3(8Z,11Z,14Z)-2OH(5,6)); PA(a-25:0/20:3(8Z,11Z,14Z)-O(5,6)); PA(a-25:0/20:4(5E,8Z,12Z,14Z)-OH(11R)); PA(a-25:0/20:4(5Z,7E,11Z,14Z)-OH(9)); PA(a-25:0/20:4(5Z,8Z,10E,14Z)-OH(12S)); PA(a-25:0/20:4(5Z,8Z,11Z,13E)+=O(15)); PA(a-25:0/20:4(5Z,8Z,11Z,13E)-OH(15S)); PA(a-25:0/20:4(5Z,8Z,11Z,14Z)-OH(16R)); PA(a-25:0/20:4(5Z,8Z,11Z,14Z)-OH(17)); PA(a-25:0/20:4(5Z,8Z,11Z,14Z)-OH(18R)); PA(a-25:0/20:4(5Z,8Z,11Z,14Z)-OH(19S)); PA(a-25:0/20:4(5Z,8Z,11Z,14Z)-OH(20)); PA(a-25:0/20:4(6E,8Z,11Z,13E)-2OH(5S,15S)); PA(a-25:0/20:4(6E,8Z,11Z,14Z)+=O(5)); PA(a-25:0/20:4(6E,8Z,11Z,14Z)-OH(5S)); PA(a-25:0/20:4(6Z,8E,10E,14Z)-2OH(5S,12R)); PA(a-25:0/20:4(7E,9E,11Z,13E)-3OH(5S,6R,15S)); PA(a-25:0/20:4(8Z,11Z,14Z,17Z)-2OH(5S,6R)); PA(a-25:0/20:5(5Z,8Z,10E,14Z,17Z)-OH(12)); PA(a-25:0/20:5(5Z,8Z,11Z,14Z,16E)-OH(18)); PA(a-25:0/20:5(5Z,8Z,11Z,14Z,16E)-OH(18R)); PA(a-25:0/20:5(6E,8Z,11Z,14Z,17Z)-OH(5)); PA(a-25:0/20:5(7Z,9Z,11E,13E,17Z)-3OH(5,6,15)); PA(a-25:0/21:0); PA(a-25:0/22:0); PA(a-25:0/22:5(4Z,7Z,10Z,13Z,19Z)-O(16,17)); PA(a-25:0/22:6(4Z,7Z,10Z,12E,16Z,19Z)-OH(14)); PA(a-25:0/22:6(4Z,7Z,10Z,13E,15E,19Z)-OH(17)); PA(a-25:0/22:6(4Z,7Z,11E,13Z,15E,19Z)-2OH(10S,17)); PA(a-25:0/22:6(4Z,8Z,10Z,13Z,16Z,19Z)-OH(7)); PA(a-25:0/22:6(5Z,7Z,10Z,13Z,16Z,19Z)-OH(4)); PA(a-25:0/22:6(5Z,8E,10Z,13Z,15E,19Z)-2OH(7S, 17S)); PA(a-25:0/5-iso PGF2VI); PA(a-25:0/6 keto-PGF1alpha); PA(a-25:0/8:0); PA(a-25:0/a-13:0); PA(a-25:0/a-15:0); PA(a-25:0/a-17:0); PA(a-25:0/a-21:0); PA(a-25:0/a-25:0); PA(a-25:0/i-12:0); PA(a-25:0/i-13:0); PA(a-25:0/i-14:0); PA(a-25:0/i-15:0); PA(a-25:0/i-16:0); PA(a-25:0/i-17:0); PA(a-25:0/i-18:0); PA(a-25:0/i-19:0); PA(a-25:0/i-20:0); PA(a-25:0/i-21:0); PA(a-25:0/i-22:0); PA(a-25:0/i-24:0); PA(a-25:0/LTE4); PA(a-25:0/PGD1); PA(a-25:0/PGD2); PA(a-25:0/PGE1); PA(a-25:0/PGE2); PA(a-25:0/PGF1alpha); PA(a-25:0/PGF2alpha); PA(a-25:0/PGJ2); PA(a-25:0/TXB2); PA(i-12:0/18:1(12Z)-2OH(9,10)); PA(i-12:0/18:1(12Z)-O(9S,10R)); PA(i-12:0/18:1(9Z)-O(12,13)); PA(i-12:0/18:2(10E,12Z)+=O(9)); PA(i-12:0/18:2(9Z,11E)+=O(13)); PA(i-12:0/18:2(9Z,11Z)); PA(i-12:0/18:3(10,12,15)-OH(9)); PA(i-12:0/18:3(9,11,15)-OH(13)); PA(i-12:0/20:3(5Z,11Z,14Z)-O(8,9)); PA(i-12:0/20:3(5Z,8Z,11Z)-O(14R,15S)); PA(i-12:0/20:3(5Z,8Z,14Z)-O(11S,12R)); PA(i-12:0/20:3(6,8,11)-OH(5)); PA(i-12:0/20:3(8Z,11Z,14Z)-2OH(5,6)); PA(i-12:0/20:3(8Z,11Z,14Z)-O(5,6)); PA(i-12:0/20:4(5E,8Z,12Z,14Z)-OH(11R)); PA(i-12:0/20:4(5Z,7E,11Z,14Z)-OH(9)); PA(i-12:0/20:4(5Z,8Z,10E,14Z)-OH(12S)); PA(i-12:0/20:4(5Z,8Z,11Z,13E)+=O(15)); PA(i-12:0/20:4(5Z,8Z,11Z,13E)-OH(15S)); PA(i-12:0/20:4(5Z,8Z,11Z,14Z)-OH(16R)); PA(i-12:0/20:4(5Z,8Z,11Z,14Z)-OH(17)); PA(i-12:0/20:4(5Z,8Z,11Z,14Z)-OH(18R)); PA(i-12:0/20:4(5Z,8Z,11Z,14Z)-OH(19S)); PA(i-12:0/20:4(5Z,8Z,11Z,14Z)-OH(20)); PA(i-12:0/20:4(6E,8Z,11Z,13E)-2OH(5S,15S)); PA(i-12:0/20:4(6E,8Z,11Z,14Z)+=O(5)); PA(i-12:0/20:4(6E,8Z,11Z,14Z)-OH(5S)); PA(i-12:0/20:4(6Z,8E,10E,14Z)-2OH(5S,12R)); PA(i-12:0/20:4(7E,9E,11Z,13E)-3OH(5S,6R,15S)); PA(i-12:0/20:4(8Z,11Z,14Z,17Z)-2OH(5S,6R)); PA(i-12:0/20:5(5Z,8Z,10E,14Z,17Z)-OH(12)); PA(i-12:0/20:5(5Z,8Z,11Z,14Z,16E)-OH(18)); PA(i-12:0/20:5(5Z,8Z,11Z,14Z,16E)-OH(18R)); PA(i-12:0/20:5(6E,8Z,11Z,14Z,17Z)-OH(5)); PA(i-12:0/20:5(7Z,9Z,11E,13E,17Z)-3OH(5,6,15)); PA(i-12:0/22:5(4Z,7Z,10Z,13Z,19Z)-O(16,17)); PA(i-12:0/22:6(4Z,7Z,10Z,12E,16Z,19Z)-OH(14)); PA(i-12:0/22:6(4Z,7Z,10Z,13E,15E,19Z)-OH(17)); PA(i-12:0/22:6(4Z,7Z,11E,13Z,15E,19Z)-2OH(10S,17)); PA(i-12:0/22:6(4Z,8Z,10Z,13Z,16Z,19Z)-OH(7)); PA(i-12:0/22:6(5Z,7Z,10Z,13Z,16Z,19Z)-OH(4)); PA(i-12:0/22:6(5Z,8E,10Z,13Z,15E,19Z)-2OH(7S, 17S)); PA(i-12:0/5-iso PGF2VI); PA(i-12:0/6 keto-PGF1alpha); PA(i-12:0/a-13:0); PA(i-12:0/a-15:0); PA(i-12:0/a-17:0); PA(i-12:0/a-21:0); PA(i-12:0/a-25:0); PA(i-12:0/i-12:0); PA(i-12:0/i-13:0); PA(i-12:0/i-14:0); PA(i-12:0/i-15:0); PA(i-12:0/i-16:0); PA(i-12:0/i-17:0); PA(i-12:0/i-18:0); PA(i-12:0/i-19:0); PA(i-12:0/i-20:0); PA(i-12:0/i-21:0); PA(i-12:0/i-22:0); PA(i-12:0/i-24:0); PA(i-12:0/LTE4); PA(i-12:0/PGD1); PA(i-12:0/PGD2); PA(i-12:0/PGE1); PA(i-12:0/PGE2); PA(i-12:0/PGF1alpha); PA(i-12:0/PGF2alpha); PA(i-12:0/PGJ2); PA(i-12:0/TXB2); PA(i-13:0/18:1(12Z)-2OH(9,10)); PA(i-13:0/18:1(12Z)-O(9S,10R)); PA(i-13:0/18:1(9Z)-O(12,13)); PA(i-13:0/18:2(10E,12Z)+=O(9)); PA(i-13:0/18:2(9Z,11E)+=O(13)); PA(i-13:0/18:2(9Z,11Z)); PA(i-13:0/18:3(10,12,15)-OH(9)); PA(i-13:0/18:3(9,11,15)-OH(13)); PA(i-13:0/20:3(5Z,11Z,14Z)-O(8,9)); PA(i-13:0/20:3(5Z,8Z,11Z)-O(14R,15S)); PA(i-13:0/20:3(5Z,8Z,14Z)-O(11S,12R)); PA(i-13:0/20:3(6,8,11)-OH(5)); PA(i-13:0/20:3(8Z,11Z,14Z)-2OH(5,6)); PA(i-13:0/20:3(8Z,11Z,14Z)-O(5,6)); PA(i-13:0/20:4(5E,8Z,12Z,14Z)-OH(11R)); PA(i-13:0/20:4(5Z,7E,11Z,14Z)-OH(9)); PA(i-13:0/20:4(5Z,8Z,10E,14Z)-OH(12S)); PA(i-13:0/20:4(5Z,8Z,11Z,13E)+=O(15)); PA(i-13:0/20:4(5Z,8Z,11Z,13E)-OH(15S)); PA(i-13:0/20:4(5Z,8Z,11Z,14Z)-OH(16R)); PA(i-13:0/20:4(5Z,8Z,11Z,14Z)-OH(17)); PA(i-13:0/20:4(5Z,8Z,11Z,14Z)-OH(18R)); PA(i-13:0/20:4(5Z,8Z,11Z,14Z)-OH(19S)); PA(i-13:0/20:4(5Z,8Z,11Z,14Z)-OH(20)); PA(i-13:0/20:4(6E,8Z,11Z,13E)-2OH(5S,15S)); PA(i-13:0/20:4(6E,8Z,11Z,14Z)+=O(5)); PA(i-13:0/20:4(6E,8Z,11Z,14Z)-OH(5S)); PA(i-13:0/20:4(6Z,8E,10E,14Z)-2OH(5S,12R)); PA(i-13:0/20:4(7E,9E,11Z,13E)-3OH(5S,6R,15S)); PA(i-13:0/20:4(8Z,11Z,14Z,17Z)-2OH(5S,6R)); PA(i-13:0/20:5(7Z,9Z,11E,13E,17Z)-3OH(5,6,15)); PA(i-13:0/22:5(4Z,7Z,10Z,13Z,19Z)-O(16,17)); PA(i-13:0/22:6(4Z,7Z,10Z,12E,16Z,19Z)-OH(14)); PA(i-13:0/22:6(4Z,7Z,10Z,13E,15E,19Z)-OH(17)); PA(i-13:0/22:6(4Z,7Z,11E,13Z,15E,19Z)-2OH(10S,17)); PA(i-13:0/22:6(4Z,8Z,10Z,13Z,16Z,19Z)-OH(7)); PA(i-13:0/22:6(5Z,7Z,10Z,13Z,16Z,19Z)-OH(4)); PA(i-13:0/22:6(5Z,8E,10Z,13Z,15E,19Z)-2OH(7S, 17S)); PA(i-13:0/5-iso PGF2VI); PA(i-13:0/6 keto-PGF1alpha); PA(i-13:0/a-13:0); PA(i-13:0/a-15:0); PA(i-13:0/a-17:0); PA(i-13:0/a-21:0); PA(i-13:0/a-25:0); PA(i-13:0/i-12:0); PA(i-13:0/i-13:0); PA(i-13:0/i-14:0); PA(i-13:0/i-15:0); PA(i-13:0/i-16:0); PA(i-13:0/i-17:0); PA(i-13:0/i-18:0); PA(i-13:0/i-19:0); PA(i-13:0/i-20:0); PA(i-13:0/i-21:0); PA(i-13:0/i-22:0); PA(i-13:0/i-24:0); PA(i-13:0/LTE4); PA(i-13:0/PGD1); PA(i-13:0/PGD2); PA(i-13:0/PGE1); PA(i-13:0/PGE2); PA(i-13:0/PGF1alpha); PA(i-13:0/PGF2alpha); PA(i-13:0/PGJ2); PA(i-13:0/TXB2); PA(i-14:0/18:1(12Z)-2OH(9,10)); PA(i-14:0/18:1(12Z)-O(9S,10R)); PA(i-14:0/18:1(9Z)-O(12,13)); PA(i-14:0/18:2(10E,12Z)+=O(9)); PA(i-14:0/18:2(9Z,11E)+=O(13)); PA(i-14:0/18:3(10,12,15)-OH(9)); PA(i-14:0/18:3(9,11,15)-OH(13)); PA(i-14:0/20:3(5Z,11Z,14Z)-O(8,9)); PA(i-14:0/20:3(5Z,8Z,11Z)-O(14R,15S)); PA(i-14:0/20:3(5Z,8Z,14Z)-O(11S,12R)); PA(i-14:0/20:3(6,8,11)-OH(5)); PA(i-14:0/20:3(8Z,11Z,14Z)-2OH(5,6)); PA(i-14:0/20:3(8Z,11Z,14Z)-O(5,6)); PA(i-14:0/20:4(5E,8Z,12Z,14Z)-OH(11R)); PA(i-14:0/20:4(5Z,7E,11Z,14Z)-OH(9)); PA(i-14:0/20:4(5Z,8Z,10E,14Z)-OH(12S)); PA(i-14:0/20:4(5Z,8Z,11Z,13E)+=O(15)); PA(i-14:0/20:4(5Z,8Z,11Z,13E)-OH(15S)); PA(i-14:0/20:4(5Z,8Z,11Z,14Z)-OH(16R)); PA(i-14:0/20:4(5Z,8Z,11Z,14Z)-OH(17)); PA(i-14:0/20:4(5Z,8Z,11Z,14Z)-OH(18R)); PA(i-14:0/20:4(5Z,8Z,11Z,14Z)-OH(19S)); PA(i-14:0/20:4(5Z,8Z,11Z,14Z)-OH(20)); PA(i-14:0/20:4(6E,8Z,11Z,13E)-2OH(5S,15S)); PA(i-14:0/20:4(6E,8Z,11Z,14Z)+=O(5)); PA(i-14:0/20:4(6E,8Z,11Z,14Z)-OH(5S)); PA(i-14:0/20:4(6Z,8E,10E,14Z)-2OH(5S,12R)); PA(i-14:0/20:4(7E,9E,11Z,13E)-3OH(5S,6R,15S)); PA(i-14:0/20:4(8Z,11Z,14Z,17Z)-2OH(5S,6R)); PA(i-14:0/20:5(5Z,8Z,10E,14Z,17Z)-OH(12)); PA(i-14:0/20:5(5Z,8Z,11Z,14Z,16E)-OH(18)); PA(i-14:0/20:5(5Z,8Z,11Z,14Z,16E)-OH(18R)); PA(i-14:0/20:5(6E,8Z,11Z,14Z,17Z)-OH(5)); PA(i-14:0/20:5(7Z,9Z,11E,13E,17Z)-3OH(5,6,15)); PA(i-14:0/22:5(4Z,7Z,10Z,13Z,19Z)-O(16,17)); PA(i-14:0/22:6(4Z,7Z,10Z,12E,16Z,19Z)-OH(14)); PA(i-14:0/22:6(4Z,7Z,10Z,13E,15E,19Z)-OH(17)); PA(i-14:0/22:6(4Z,7Z,11E,13Z,15E,19Z)-2OH(10S,17)); PA(i-14:0/22:6(4Z,8Z,10Z,13Z,16Z,19Z)-OH(7)); PA(i-14:0/22:6(5Z,7Z,10Z,13Z,16Z,19Z)-OH(4)); PA(i-14:0/22:6(5Z,8E,10Z,13Z,15E,19Z)-2OH(7S, 17S)); PA(i-14:0/5-iso PGF2VI); PA(i-14:0/6 keto-PGF1alpha); PA(i-14:0/a-13:0); PA(i-14:0/a-15:0); PA(i-14:0/a-17:0); PA(i-14:0/i-12:0); PA(i-14:0/i-13:0); PA(i-14:0/i-14:0); PA(i-14:0/i-15:0); PA(i-14:0/i-16:0); PA(i-14:0/i-17:0); PA(i-14:0/LTE4); PA(i-14:0/PGD1); PA(i-14:0/PGD2); PA(i-14:0/PGE1); PA(i-14:0/PGE2); PA(i-14:0/PGF1alpha); PA(i-14:0/PGF2alpha); PA(i-14:0/PGJ2); PA(i-14:0/TXB2); PA(i-15:0/18:1(12Z)-2OH(9,10)); PA(i-15:0/18:1(12Z)-O(9S,10R))